Reactions with no subsystem in Streptococcus pyogenes MGAS15252
Subsystem of Path2Models BMID000000140630, a genome-scale metabolic model of Streptococcus pyogenes MGAS15252. It holds 8 reactions and 14 genes.

1. citrate oxaloacetate-lyase (forming acetate from the pro-S carboxymethyl group of citrate), EC 4.1.3.6
   citrate ⇌ acetate + oxaloacetate  (intracellular)
   Genes: MGAS15252_0903 or MGAS15252_0904 or MGAS15252_0905

2. O3-acetyl-L-serine:thiosulfate 2-amino-2-carboxyethyltransferase (reducing, L-cysteine-forming), EC 2.5.1.47, 2.5.1.49, 4.2.99.8
   H(+) + thioredoxin + trioxidosulfanidosulfate(1-) + O-acetyl-L-serine zwitterion ⇌ thioredoxin disulfide + acetate + L-cysteine zwitterion + HSO(3)(-)  (intracellular)
   Genes: MGAS15252_1225

3. pyruvate:NAD+ 2-oxidoreductase (CoA-acetylating), EC 1.2.1.-, 1.2.1.51, 1.2.4.1, 1.8.1.4, 2.3.1.12
   CoA + pyruvate + NAD(+) ⇌ NADH(2-) + CO(2) + acetyl-CoA(4-)  (intracellular)
   Genes: MGAS15252_0778 or MGAS15252_0779 or MGAS15252_0780 or MGAS15252_0782 or MGAS15252_1412 or MGAS15252_1588

4. Acetyl-CoA:carbon-dioxide ligase (ADP-forming), EC 6.4.1.2
   acetyl-CoA(4-) + Carboxybiotin-carboxyl-carrier protein ⇌ malonyl-CoA(5-) + Holo-[carboxylase]  (intracellular)
   Genes: MGAS15252_1330 or MGAS15252_1331 or MGAS15252_1332 or MGAS15252_1334

5. biotin-carboxyl-carrier-protein:carbon-dioxide ligase (ADP-forming), EC 6.3.4.14
   ATP + bicarbonate + Holo-[carboxylase] ⇌ Carboxybiotin-carboxyl-carrier protein + ADP + phosphate  (intracellular)
   Genes: MGAS15252_1332 or MGAS15252_1330 or MGAS15252_1331 or MGAS15252_1334

6. 2-Oxoglutarate dehydrogenase complex, EC 1.2.1.52, 1.2.4.2, 1.8.1.4, 2.3.1.61
   CoA + 2-oxoglutarate + NAD(+) ⇌ NADH(2-) + CO(2) + succinyl-CoA(5-)  (intracellular)
   Genes: MGAS15252_0782

7. 2-oxoglutarate:[dihydrolipoyllysine-residue succinyltransferase]-lipoyllysine 2-oxidoreductase (decarboxylating, acceptor-succinylating), EC 1.2.4.2
   2 H(+) + 2-oxoglutarate + Enzyme N6-(lipoyl)lysine ⇌ CO(2) + [Dihydrolipoyllysine-residue succinyltransferase] S-succinyldihydrolipoyllysine  (intracellular)
   Genes: MGAS15252_0782

8. BIOMASS_REACTION
   glycine + L-tyrosine zwitterion + L-aspartate(1-) + L-lysinium(1+) + L-threonine zwitterion + L-isoleucine zwitterion + L-leucine zwitterion + L-valine zwitterion + L-argininium(1+) + L-asparagine zwitterion + glutamate(1-) + L-glutamine zwitterion + L-proline + L-histidine zwitterion + L-alanine zwitterion + L-serine + L-cysteine zwitterion + L-methionine zwitterion + L-phenylalanine + L-tryptophan zwitterion + AMP + GMP(3-) + CMP + UMP(2-) + dAMP + dGMP(2-) + dCMP(2-) + dTMP + glycogen + ATP → ADP + phosphate + biomass  (biomass)